One subsystem of AGORA2 Cutibacterium acnes HL038PA1, a genome-scale metabolic model of Cutibacterium acnes HL038PA1, version 2.01: 15 reactions and 23 genes.

- N,N-diacetylchitobiose + H2O ⇌ 2 N-acetyl-D-glucosamine in the cytosol. Hexosaminidase (EC 3.2.1.52), encoded by HMPREF9583_RS01890 or HMPREF9583_RS00280 or WP_002520278.1 or HMPREF9583_RS01075.
- CDPglucose → CDP-4-dehydro-6-deoxy-D-glucose + H2O in the cytosol. CDPglucose 4,6-hydro-lyase (EC 4.2.1.45), encoded by WP_002519713.1 or HMPREF9583_RS01895.
- UDP-glucosamine ⇌ UDP-galactosamine in the cytosol. UDPglucosamine 4-epimerase, encoded by HMPREF9583_RS08215.
- N-Acetyl-D-glucosamine 1-phosphate + H+ + UTP → Diphosphate + UDP-N-acetyl-alpha-D-glucosamine(2-) in the cytosol. UDP-N-Acetylglucosamine Diphosphorylase (EC 2.7.7.23), encoded by 765085.3.1570_5_4.peg or 765085.3.215_5_4.peg.
- UDP-N-acetyl-alpha-D-glucosamine(2-) ⇌ UDP-N-acetyl-D-mannosamine in the cytosol. UDP-N-acetylglucosamine 2-epimerase (EC 5.1.3.14), encoded by HMPREF9583_RS08665.
- UDP-N-acetyl-D-mannosamine + Undecaprenyl diphospho N-acetyl-glucosamine ⇌ N-Acetyl-beta-D-mannosaminyl-1,4-N-acetyl-D- glucosaminyldiphosphoundecaprenol + H+ + UDP in the cytosol. beta-1,4-N-acetylmannosaminyltransferase (EC 2.4.1.187), no gene assigned.
- H2O + UDP-N-acetyl-alpha-D-glucosamine(2-) ⇌ N-acetyl-D-mannosamine + H+ + UDP in the cytosol. UDP-N-acetyl-D-glucosamine 2-epimerase (Hydrolysis) (EC 3.2.1.183, 5.1.3.14, 5.1.3.7), encoded by HMPREF9583_RS08665.
- N-acetyl-D-mannosamine + ATP → N-acetyl-D-mannosamine 6-phosphate(2-) + ADP + H+ in the cytosol. N-Acetyl-D-Mannosamine Kinase (EC 2.7.1.60), encoded by HMPREF9583_RS08300.
- N-acetyl-D-mannosamine 6-phosphate(2-) ⇌ N-acetyl-D-glucosamine 6-phosphate(2-) in the cytosol. N-acetylmannosamine 6-phosphate epimerase (EC 5.1.3.9), encoded by WP_002516270.1 or HMPREF9583_RS09475 or HMPREF9583_RS01145 or WP_002517172.1.
- N-acetyl-D-glucosamine 6-phosphate(2-) + H2O → Acetate + D-Glucosamine 6-phosphate in the cytosol. N-Acetylglucosamine-6-Phosphate Deacetylase (EC 3.5.1.25), encoded by HMPREF9583_RS10325 or WP_002516723.1.
- D-Glucosamine 6-phosphate + H2O → D-Fructose 6-phosphate + Ammonium in the cytosol. Glucosamine-6-Phosphate Deaminase (EC 3.5.99.6), encoded by HMPREF9583_RS10285 or WP_002520064.1.
- D-Fructose 6-phosphate + L-glutamine → D-Glucosamine 6-phosphate + L-glutamate in the cytosol. Glutamine-Fructose-6-Phosphate Transaminase (EC 2.6.1.16), encoded by 765085.3.1079.peg.
- N-acetyl-D-mannosamine + phosphate ⇌ N-acetyl-D-mannosamine 6-phosphate(2-) + H2O in the cytosol. N-Acetyl-D-mannosamine 6-phosphate hydrolase, encoded by WP_032496928.1.
- UDP-N-acetyl-alpha-D-glucosamine(2-) ⇌ UDP-N-acetyl-D-galactosamine(2-) in the cytosol. UDP-N-Acetylglucosamine 4-Epimerase (EC 5.1.3.7), encoded by HMPREF9583_RS08215.
- Phosphoenolpyruvate + UDP-N-acetyl-alpha-D-glucosamine(2-) ⇌ phosphate + UDP-N-acetyl-3-O-(1-carboxyvinyl)-D-glucosamine in the cytosol. UDP-N-acetylglucosamine 1-carboxyvinyltransferase (EC 2.5.1.7), encoded by WP_002516796.1 or HMPREF9583_RS02875.

Genes: HMPREF9583_RS10325, WP_002516723.1, HMPREF9583_RS01890, HMPREF9583_RS00280, WP_002520278.1, HMPREF9583_RS01075, WP_002516270.1, HMPREF9583_RS09475, HMPREF9583_RS01145, WP_002517172.1, HMPREF9583_RS08300, WP_032496928.1, WP_002519713.1, HMPREF9583_RS01895, HMPREF9583_RS08215, HMPREF9583_RS10285, WP_002520064.1, 765085.3.1079.peg, HMPREF9583_RS08665, WP_002516796.1, HMPREF9583_RS02875, 765085.3.1570_5_4.peg, 765085.3.215_5_4.peg

Subsystem: Aminosugar metabolism